Cardiolipin Biosynthesis CL(13:0/13:0/i-14:0/i-18:0) (SMP0225369)

Organism: Homo sapiens
Category: Metabolite Pathway / Metabolic

Description:
Cardiolipin (CL) is an important component of the inner mitochondrial membrane where it constitutes about 20% of the total lipid composition. It is essential for the optimal function of numerous enzymes that are involved in mitochondrial energy metabolism (Wikipedia). Cardiolipin biosynthesis occurs mainly in the mitochondria, but there also exists an alternative synthesis route for CDP-diacylglycerol that takes place in the endoplasmic reticulum. This second route may supplement this pathway. All membrane-localized enzymes are coloured dark green in the image. First, dihydroxyacetone phosphate (or glycerone phosphate) from glycolysis is used by the cytosolic enzyme glycerol-3-phosphate dehydrogenase [NAD(+)] to synthesize sn-glycerol 3-phosphate. Second, the mitochondrial outer membrane enzyme glycerol-3-phosphate acyltransferase esterifies an acyl-group to the sn-1 position of sn-glycerol 3-phosphate to form 1-acyl-sn-glycerol 3-phosphate (lysophosphatidic acid or LPA). Third, the enzyme 1-acyl-sn-glycerol-3-phosphate acyltransferase converts LPA into phosphatidic acid (PA or 1,2-diacyl-sn-glycerol 3-phosphate) by esterifying an acyl-group to the sn-2 position of the glycerol backbone. PA is then transferred to the inner mitochondrial membrane to continue cardiolipin synthesis. Fourth, magnesium-dependent phosphatidate cytidylyltransferase catalyzes the conversion of PA into CDP-diacylglycerol. Fifth, CDP-diacylglycerol--glycerol-3-phosphate 3-phosphatidyltransferase synthesizes phosphatidylglycerophosphate (PGP). Sixth, phosphatidylglycerophosphatase and protein-tyrosine phosphatase dephosphorylates PGP to form phosphatidylglycerol (PG). Last, cardiolipin synthase catalyzes the synthesis of cardiolipin by transferring a phosphatidyl group from a second CDP-diacylglycerol to PG. It requires a divalent metal cation cofactor.

Proteins:
Glycerol-3-phosphate dehydrogenase [NAD(+)], cytoplasmic (GPD1, P21695); 1-Acyl-sn-glycerol-3-phosphate acyltransferase epsilon (AGPAT5, Q9NUQ2); Phosphatidate cytidylyltransferase 2 (CDS2, O95674); CDP-diacylglycerol--glycerol-3-phosphate 3-phosphatidyltransferase, mitochondrial (PGS1, Q32NB8); Phosphatidylglycerophosphatase and protein-tyrosine phosphatase 1 (PTPMT1, Q8WUK0); Cardiolipin synthase (CRLS1, Q9UJA2); Glycerol-3-phosphate acyltransferase

Genes in the diagram:
GPAM

Metabolites:
CDP-DG(i-14:0/i-18:0); Coenzyme A; Cytidine monophosphate; Cytidine triphosphate; Dihydroxyacetone phosphate; Glycerol 3-phosphate; Hydrogen Ion; NAD; NADH; PG(16:0/16:0); Phosphate; Pyrophosphate; Tridecanoyl-CoA; Water

Reactions among these elements:
1. Dihydroxyacetone phosphate + NADH => Glycerol 3-phosphate + NAD; enzyme: Glycerol-3-phosphate dehydrogenase [NAD(+)], cytoplasmic (GPD1)

References:
PMID 16678169, PMID 21173190, PMID 22409430, PMID 18238778, PMID 16460752, PMID 24549054, PMID 7772607, PMID 14702039, PMID 17974005